mitoMAP (inclusive Mouse-GEM GPR patch) (james-os/Metabolic-pipeline): genome-scale metabolic model of Mus musculus
File mitoMAMMALmod_inclusive.json in the GitHub repository james-os/Metabolic-pipeline.
//vmh.uni.lu). KEGG Ids can be found in the annotation.

The model has 560 reactions, 445 metabolites and 882 genes. Metabolites by compartment: cytosol 200, mitochondrion 175, external 70.

Subsystems (reactions, genes):
- Exchange and demand reactions: 71, 0
- FA synthesis - cytosolic: 32, 10
- Mitochondrial transporters - characterised: 30, 42
- Mitochondrial transporters - uncharacterised: 24, 0
- FA metabolism: 23, 24
- Boundary Conditions - Misc: 19, 0
- Boundary Conditions - Biomarkers: 17, 0
- Cardiolipin synthesis: 12, 26
- Tryptophan Metabolism: 11, 17
- Mitochondrial transport - diffusion / artificial: 11, 0
- Boundary conditions - nonessential amino acids: 11, 0
- TCA cycle: 10, 35
- Haem Synthesis: 10, 19
- Boundary conditions - core: 10, 0
- Glycolysis/gluconeogenesis: 9, 37
- TCA cycle periphery: 9, 22
- Lysine degradation (L-pipecolate pathway): 9, 7
- Boundary conditions - essential amino acids: 9, 0
- Pentose phosphate pathway: 8, 17
- Fatty acid elongation in mitochondria: 7, 4
- Cysteine degradation II: 7, 12
- Folate cytosolic: 7, 10
- Folate mitochondrial: 7, 10
- Alcohol metabolism: 7, 28
- Carnitine shuttle: 6, 34
- Isoleucine degradation: 6, 18
- Valine degradation: 6, 24
- Arginine degradation: 6, 17
- Glycine degradation: 6, 10
- Tyrosine degradation: 6, 13
- Cytosolic misc: 5, 32
- Malate aspartate shuttle: 5, 14
- Leucine degradation: 5, 19
- Propanoate metabolism: 5, 13
- Lysine degradation (saccharopine pathway): 5, 6
- Serine and glycine biosynthesis: 5, 10
- ROS defense: 5, 20
- Boundary conditions - alternative fuels: 5, 0
- Methionine degradation: 4, 13
- Proline synthesis: 4, 5
- Ornithine degradation (cytosolic): 4, 8
- Histidine degradation: 4, 8
- Urea Cycle: 4, 8
- Pyrimidine synthesis: 4, 4
- Glycolysis: 3, 18
- Gluconeogenesis: 3, 11
- Cysteine degradation I: 3, 6
- GABA shunt: 3, 6
- Glycine cleavage system (GCS): 3, 6
- Beta-alanine degradation: 3, 4
- Purine Nucleotide Cycle: 3, 10
- Haem Degradation: 3, 7
- Mitochondrial transport - lipids: 3, 26
- Boundary Conditions - Lipids: 3, 0
- Reductive carboxylation: 2, 4
- Glycerol phosphate shuttle: 2, 6
- Ketone bodies - degradation: 2, 5
- Propanoate synthesis: 2, 8
- Threonine degradation: 2, 4
- Threonine and Methionine degradation: 2, 12
- Methionine and Serine degradation: 2, 4
- Tryptophan / Lysine Metabolism: 2, 9
- Glutamate degradation/synthesis: 2, 3
- Glutamate degradation/synthesis - cytosolic: 2, 2
- Citrulline biosynthesis: 2, 4
- NOS Signalling: 2, 4
- Glutathione degradation: 2, 9
- Glutathione synthesis: 2, 5
- Phenylalanine degradation: 2, 4
- Creatine ATP buffer: 2, 7
- Objective Function - ATP: 1, 0
- Objective Function - Heme: 1, 0
- Objective Function - Lipid synthesis: 1, 0
- Objective Function - Protein Synthesis: 1, 0
- Electron transport chain CI: 1, 93
- Electron transport chain CII: 1, 7
- Electron transport chain CIII: 1, 23
- Electron transport chain CIV: 1, 40
- Electron transport chain CV: 1, 37
- Reductive carboxylation / Acetyl-CoA production for biosynthesis: 1, 2
- FA and ketone body metabolism / Ketogenesis: 1, 2
- Butanoate metabolism: 1, 4
- Ketogenesis: 1, 2
- Ketogenesis / Leucine degradation: 1, 2
- Cysteine degradation III: 1, 2
- Proline degradation: 1, 3
- Proline degradation/synthesis: 1, 1
- Proline / ornithine degradation: 1, 2
- Ornithine degradation: 1, 2
- GABA shunt - transport: 1, 0
- Glutamine synthesis: 1, 2
- Glutamine degradation: 1, 4
- Glutamine degradation - cytosolic: 1, 5
- Serine degradation: 1, 6
- Asparagine synthesis: 1, 2
- Asparagine degradation: 1, 3
- Beta-alanine synthesis: 1, 4
- Acetate production: 1, 2